One subsystem of SRR9274862.asm1 (Gibbons-Lab/2021_microbiome_course_data), a genome-scale metabolic model of an organism or community that the file does not name: 3 reactions and 7 genes.
The model file names no subsystems; reactions are grouped by the subsystem or pathway that their identifiers have in BiGG, VMH, KEGG or MetaCyc, so a group may be only a fragment of its pathway.

reaction | equation | compartment | EC | gene rule | PMID
Fatty acid  CoA ligase  tetradecanoate | ATP + Coenzyme A + Tetradecanoate (n-C14:0) => AMP + Diphosphate + Tetradecanoyl-CoA (n-C14:0CoA) | cytosol | - | k141_24_7 or k141_46_20 or k141_59_8 or k141_60_25 or k141_72_61 | -
3 hydroxyacyl CoA dehydratase  3 hydroxybutanoyl CoA | (S)-3-Hydroxybutanoyl-CoA <=> (R)-3-Hydroxybutyryl-CoA | cytosol | - | k141_30_15 | -
R hydroxy acyl CoA thioesterase  C40 | (R)-3-Hydroxybutyryl-CoA + H2O => (R)-3-Hydroxybutanoate + Coenzyme A + H+ | cytosol | - | k141_83_40 | -

Subsystem: Fatty Acid Degradation